# Microbial metabolism in diverse environments - Bradyrhizobium japonicum USDA 6 (part 1 of 2)
KEGG pathway bju01120
Organism: Bradyrhizobium japonicum USDA 6 (Prokaryotes > Bacteria > Alphaproteobacteria > Bradyrhizobium)
Derived from the reference map by orthology, which does not show that the pathway is active here.
Only part of this genome's gene assignments is listed here.
Class: Pathway map

Reductive pentose phosphate cycle (Calvin cycle) (module M00165, complete in this genome):
(1) CO2 + D-Ribulose 1,5-bisphosphate <=> 3-Phospho-D-glycerate. D-Ribulose 1,5-bisphosphate + CO2 + H2O <=> 2 3-Phospho-D-glycerate (R00024, EC 4.1.1.39). Catalysed by ribulose-bisphosphate carboxylase large chain: BJ6T_72230; ribulose-bisphosphate carboxylase small chain: BJ6T_72220.
(2) 3-Phospho-D-glycerate <=> 3-Phospho-D-glyceroyl phosphate. ATP + 3-Phospho-D-glycerate <=> ADP + 3-Phospho-D-glyceroyl phosphate (R01512, EC 2.7.2.3). Catalysed by phosphoglycerate kinase: BJ6T_83210.
(3) 3-Phospho-D-glyceroyl phosphate <=> D-Glyceraldehyde 3-phosphate. D-Glyceraldehyde 3-phosphate + Orthophosphate + NAD+ <=> 3-Phospho-D-glyceroyl phosphate + NADH + H+ (R01061, EC 1.2.1.12). Catalysed by glyceraldehyde 3-phosphate dehydrogenase (phosphorylating): BJ6T_83200.
(4) D-Glyceraldehyde 3-phosphate <=> Glycerone phosphate (R01015, EC 5.3.1.1). Catalysed by triosephosphate isomerase (TIM): BJ6T_49010.
(5) D-Glyceraldehyde 3-phosphate + Glycerone phosphate <=> D-Fructose 1,6-bisphosphate. D-Fructose 1,6-bisphosphate <=> Glycerone phosphate + D-Glyceraldehyde 3-phosphate (R01068, EC 4.1.2.13). Catalysed by fructose 1,6-bisphosphate aldolase/phosphatase: BJ6T_69140; fructose-bisphosphate aldolase, class I: BJ6T_83240; fructose-bisphosphate aldolase, class II: BJ6T_72240, BJ6T_83230.
(6) D-Fructose 1,6-bisphosphate <=> D-Fructose 6-phosphate. D-Fructose 1,6-bisphosphate + H2O <=> D-Fructose 6-phosphate + Orthophosphate (R00762, EC 3.1.3.11). Catalysed by fructose 1,6-bisphosphate aldolase/phosphatase: BJ6T_69140; fructose-1,6-bisphosphatase I: BJ6T_72270; fructose-1,6-bisphosphatase II / sedoheptulose-1,7-bisphosphatase: BJ6T_54480.
(7) D-Fructose 6-phosphate + D-Glyceraldehyde 3-phosphate <=> D-Erythrose 4-phosphate + D-Xylulose 5-phosphate (R01067, EC 2.2.1.1). Catalysed by transketolase: BJ6T_72250, BJ6T_76830, BJ6T_76840, BJ6T_83190.
(8) D-Erythrose 4-phosphate + Glycerone phosphate <=> Sedoheptulose 1,7-bisphosphate. Sedoheptulose 1,7-bisphosphate <=> Glycerone phosphate + D-Erythrose 4-phosphate (R01829, EC 4.1.2.13). Catalysed by fructose-bisphosphate aldolase, class I: BJ6T_83240; fructose-bisphosphate aldolase, class II: BJ6T_72240, BJ6T_83230.
(9) From the product of step 7: D-Erythrose 4-phosphate + D-Fructose 6-phosphate <=> Sedoheptulose 7-phosphate + D-Glyceraldehyde 3-phosphate. Sedoheptulose 7-phosphate + D-Glyceraldehyde 3-phosphate <=> D-Erythrose 4-phosphate + D-Fructose 6-phosphate (R08575, EC 2.2.1.2). Catalysed by transaldolase / glucose-6-phosphate isomerase: BJ6T_26620.
(10) From the product of step 8: Sedoheptulose 1,7-bisphosphate <=> Sedoheptulose 7-phosphate. Sedoheptulose 1,7-bisphosphate + H2O <=> Sedoheptulose 7-phosphate + Orthophosphate (R01845, EC 3.1.3.11, 3.1.3.37). Catalysed by fructose-1,6-bisphosphatase II / sedoheptulose-1,7-bisphosphatase: BJ6T_54480.
(11) Sedoheptulose 7-phosphate + D-Glyceraldehyde 3-phosphate <=> D-Ribose 5-phosphate + D-Xylulose 5-phosphate (R01641, EC 2.2.1.1). Catalysed by transketolase: BJ6T_72250, BJ6T_76830, BJ6T_76840, BJ6T_83190.
(12) D-Ribose 5-phosphate <=> D-Ribulose 5-phosphate (R01056, EC 5.3.1.6). Catalysed by ribose 5-phosphate isomerase A: BJ6T_61270; ribose 5-phosphate isomerase B: BJ6T_57560.
(13) From the product of step 11: D-Xylulose 5-phosphate <=> D-Ribulose 5-phosphate. D-Ribulose 5-phosphate <=> D-Xylulose 5-phosphate (R01529, EC 5.1.3.1). Catalysed by ribulose-phosphate 3-epimerase: BJ6T_40520, BJ6T_72200.
(14) D-Ribulose 5-phosphate <=> D-Ribulose 1,5-bisphosphate. ATP + D-Ribulose 5-phosphate <=> ADP + D-Ribulose 1,5-bisphosphate (R01523, EC 2.7.1.19). Catalysed by phosphoribulokinase: BJ6T_72260.

Assimilatory sulfate reduction, sulfate => H2S (module M00176, complete in this genome):
(1) Sulfate <=> Adenylyl sulfate. ATP + Sulfate <=> Diphosphate + Adenylyl sulfate (R00529, EC 2.7.7.4). Catalysed by bifunctional enzyme CysN/CysC: nodQ (BJ6T_83700); sulfate adenylyltransferase subunit 2: BJ6T_83690.
(2) Adenylyl sulfate <=> 3'-Phosphoadenylyl sulfate. ATP + Adenylyl sulfate <=> ADP + 3'-Phosphoadenylyl sulfate (R00509, EC 2.7.1.25). Catalysed by bifunctional enzyme CysN/CysC: nodQ.
(3) 3'-Phosphoadenylyl sulfate <=> Sulfite. Reaction R02021.
(4) Sulfite <=> Hydrogen sulfide. Reaction R00858 or R00859.

Phosphate acetyltransferase-acetate kinase pathway, acetyl-CoA => acetate (module M00579, complete in this genome):
(1) Acetyl-CoA <=> Acetyl phosphate. Acetyl-CoA + Orthophosphate <=> CoA + Acetyl phosphate (R00230, EC 2.3.1.8). Catalysed by phosphate acetyltransferase: BJ6T_51510.
(2) Acetyl phosphate <=> Acetate. ATP + Acetate <=> ADP + Acetyl phosphate (R00315, EC 2.7.2.1). Catalysed by acetate kinase: BJ6T_34000, BJ6T_51520, BJ6T_73080.

CAM (Crassulacean acid metabolism), dark (module M00168, complete in this genome):
(1) Phosphoenolpyruvate + CO2 <=> Oxaloacetate. Orthophosphate + Oxaloacetate <=> H2O + Phosphoenolpyruvate + CO2 (R00345, EC 4.1.1.31). Catalysed by phosphoenolpyruvate carboxylase: BJ6T_68100.
(2) Oxaloacetate <=> (S)-Malate. (S)-Malate + NAD+ <=> Oxaloacetate + NADH + H+ (R00342, EC 1.1.1.37). Catalysed by malate dehydrogenase: BJ6T_04250.

CAM (Crassulacean acid metabolism), light (module M00169, complete in this genome):
(1) (S)-Malate <=> Pyruvate + CO2. (S)-Malate + NADP+ <=> Pyruvate + CO2 + NADPH + H+ (R00216, EC 1.1.1.40). Catalysed by malate dehydrogenase (oxaloacetate-decarboxylating)(NADP+): BJ6T_29640, BJ6T_56590.
(2) Pyruvate <=> Phosphoenolpyruvate. ATP + Pyruvate + Orthophosphate <=> AMP + Phosphoenolpyruvate + Diphosphate (R00206, EC 2.7.9.1). Catalysed by pyruvate, orthophosphate dikinase: BJ6T_72810.

Reductive citrate cycle (Arnon-Buchanan cycle) (module M00173, partly present):
(1) Acetyl-CoA <=> Pyruvate. 2 Reduced ferredoxin + Acetyl-CoA + CO2 + 2 H+ <=> 2 Oxidized ferredoxin + Pyruvate + CoA (R01196, EC 1.2.7.11). Catalysed by 2-oxoglutarate/2-oxoacid ferredoxin oxidoreductase subunit alpha: BJ6T_26770; 2-oxoglutarate/2-oxoacid ferredoxin oxidoreductase subunit beta: BJ6T_26760.
(2) Pyruvate <=> Phosphoenolpyruvate. Reaction R00206 (BJ6T_72810), as in step 2 of module M00169.
(3) Phosphoenolpyruvate <=> Oxaloacetate. Reaction R00345 (BJ6T_68100), as in step 1 of module M00168.
(4) Oxaloacetate <=> (S)-Malate. Reaction R00342 (BJ6T_04250), as in step 2 of module M00168.
(5) (S)-Malate <=> Fumarate. (S)-Malate <=> Fumarate + H2O (R01082, EC 4.2.1.2). Catalysed by fumarate hydratase, class I: BJ6T_39110; fumarate hydratase, class II: BJ6T_29130, BJ6T_62940.
(6) Fumarate <=> Succinate. Quinone + Succinate <=> Hydroquinone + Fumarate (R02164, EC 1.3.5.1). Catalysed by succinate dehydrogenase flavoprotein subunit: BJ6T_04840; succinate dehydrogenase iron-sulfur subunit: BJ6T_04850; succinate dehydrogenase cytochrome b subunit: BJ6T_04820; succinate dehydrogenase membrane anchor subunit: BJ6T_04830.
(7) Succinate <=> Succinyl-CoA. ATP + Succinate + CoA <=> ADP + Orthophosphate + Succinyl-CoA (R00405, EC 6.2.1.5). Catalysed by succinyl-CoA synthetase alpha subunit: BJ6T_04220; succinyl-CoA synthetase beta subunit: BJ6T_04240.
(8) Succinyl-CoA <=> 2-Oxoglutarate. 2 Reduced ferredoxin + Succinyl-CoA + CO2 + 2 H+ <=> 2 Oxidized ferredoxin + 2-Oxoglutarate + CoA (R01197, EC 1.2.7.11, 1.2.7.3). Catalysed by 2-oxoglutarate/2-oxoacid ferredoxin oxidoreductase subunit alpha: BJ6T_26770; 2-oxoglutarate/2-oxoacid ferredoxin oxidoreductase subunit beta: BJ6T_26760.
(9) 2-Oxoglutarate <=> Isocitrate. Isocitrate + NADP+ <=> 2-Oxoglutarate + CO2 + NADPH + H+ (R00267, EC 1.1.1.42). Catalysed by isocitrate dehydrogenase: BJ6T_39880.
(10) Isocitrate <=> cis-Aconitate. Isocitrate <=> cis-Aconitate + H2O (R01900, EC 4.2.1.3). Catalysed by aconitate hydratase: BJ6T_04350.
(11) cis-Aconitate <=> Citrate. Citrate <=> cis-Aconitate + H2O (R01325, EC 4.2.1.3). Catalysed by aconitate hydratase: BJ6T_04350.
(12) Citrate <=> (3S)-Citryl-CoA. Reaction R01322.
(13) (3S)-Citryl-CoA <=> Oxaloacetate + Acetyl-CoA. Reaction R00354.

Pentose phosphate pathway (Pentose phosphate cycle) (module M00004, partly present):
(1) beta-D-Glucose 6-phosphate <=> D-Glucono-1,5-lactone 6-phosphate. Reaction R02736 or R10907.
(2) D-Glucono-1,5-lactone 6-phosphate <=> 6-Phospho-D-gluconate. D-Glucono-1,5-lactone 6-phosphate + H2O <=> 6-Phospho-D-gluconate (R02035, EC 3.1.1.31). Catalysed by 6-phosphogluconolactonase: BJ6T_26590; 6-phosphogluconolactonase: BJ6T_03250.
(3) 6-Phospho-D-gluconate <=> D-Ribulose 5-phosphate. Reaction R01528 or R10221.
(4) D-Ribulose 5-phosphate <=> D-Xylulose 5-phosphate. Reaction R01529 (BJ6T_40520, BJ6T_72200), as in step 13 of module M00165.
(5) From the product of step 3: D-Ribulose 5-phosphate <=> D-Ribose 5-phosphate. Reaction R01056 (BJ6T_61270, BJ6T_57560), as in step 12 of module M00165.
(6) D-Ribose 5-phosphate + D-Xylulose 5-phosphate <=> Sedoheptulose 7-phosphate + D-Glyceraldehyde 3-phosphate. Reaction R01641 (BJ6T_72250, BJ6T_76830, BJ6T_76840, BJ6T_83190), as in step 11 of module M00165.
(7) Sedoheptulose 7-phosphate + D-Glyceraldehyde 3-phosphate <=> D-Erythrose 4-phosphate + D-Fructose 6-phosphate. Reaction R08575 (BJ6T_26620), as in step 9 of module M00165.
(8) D-Erythrose 4-phosphate + D-Xylulose 5-phosphate <=> D-Fructose 6-phosphate + D-Glyceraldehyde 3-phosphate. Reaction R01067 (BJ6T_72250, BJ6T_76830, BJ6T_76840, BJ6T_83190), as in step 7 of module M00165.
(9) D-Fructose 6-phosphate <=> alpha-D-Glucose 6-phosphate. alpha-D-Glucose 6-phosphate <=> D-Fructose 6-phosphate (R13199, EC 5.3.1.9). Catalysed by transaldolase / glucose-6-phosphate isomerase: BJ6T_26620.
(10) alpha-D-Glucose 6-phosphate <=> beta-D-Glucose 6-phosphate (R02739, EC 5.3.1.9). Catalysed by transaldolase / glucose-6-phosphate isomerase: BJ6T_26620.

Formaldehyde assimilation, serine pathway (module M00346, partly present):
(1) Glycine <=> L-Serine. 5,10-Methylenetetrahydrofolate + Glycine + H2O <=> Tetrahydrofolate + L-Serine (R00945, EC 2.1.2.1). Catalysed by glycine hydroxymethyltransferase: BJ6T_46770.
(2) L-Serine <=> Hydroxypyruvate. L-Serine + Glyoxylate <=> Hydroxypyruvate + Glycine (R00588, EC 2.6.1.45). Catalysed by alanine-glyoxylate transaminase / serine-glyoxylate transaminase / serine-pyruvate transaminase: BJ6T_03300, BJ6T_36640, BJ6T_36660.
(3) Hydroxypyruvate <=> D-Glycerate. D-Glycerate + NAD+ <=> Hydroxypyruvate + NADH + H+ (R01388, EC 1.1.1.26, 1.1.1.81). Catalysed by glyoxylate reductase: BJ6T_07700; glyoxylate/hydroxypyruvate reductase: BJ6T_22390, BJ6T_27120.
(4) D-Glycerate <=> 2-Phospho-D-glycerate. D-Glycerate + ATP <=> 2-Phospho-D-glycerate + ADP (R08572, EC 2.7.1.165). Catalysed by glycerate 2-kinase: BJ6T_84520.
(5) 2-Phospho-D-glycerate <=> Phosphoenolpyruvate. 2-Phospho-D-glycerate <=> Phosphoenolpyruvate + H2O (R00658, EC 4.2.1.11). Catalysed by enolase 1/2/3: BJ6T_49200.
(6) Phosphoenolpyruvate <=> Oxaloacetate. Reaction R00345 (BJ6T_68100), as in step 1 of module M00168.
(7) Oxaloacetate <=> (S)-Malate. Reaction R00342 (BJ6T_04250), as in step 2 of module M00168.
(8) (S)-Malate <=> L-Malyl-CoA. Reaction R01256.
(9) L-Malyl-CoA <=> Glyoxylate. Reaction R00473.
(10) Glyoxylate <=> Glycine. Reaction R00588 (BJ6T_03300, BJ6T_36640, BJ6T_36660), as in step 2 of module M00346.

Phenylacetate degradation, phenylaxetate => acetyl-CoA/succinyl-CoA (module M00878, partly present):
(1) Phenylacetic acid <=> Phenylacetyl-CoA. ATP + Phenylacetic acid + CoA <=> AMP + Diphosphate + Phenylacetyl-CoA (R02539, EC 6.2.1.30). Catalysed by phenylacetate-CoA ligase: BJ6T_68690.
(2) Phenylacetyl-CoA <=> 2-(1,2-Epoxy-1,2-dihydrophenyl)acetyl-CoA. Reaction R09838.
(3) 2-(1,2-Epoxy-1,2-dihydrophenyl)acetyl-CoA <=> 2-Oxepin-2(3H)-ylideneacetyl-CoA (R09837, EC 5.3.3.18). Catalysed by 2-(1,2-epoxy-1,2-dihydrophenyl)acetyl-CoA isomerase: BJ6T_01570.
(4) 2-Oxepin-2(3H)-ylideneacetyl-CoA <=> 3-Oxo-5,6-dehydrosuberyl-CoA semialdehyde. Reaction R09836.
(5) 3-Oxo-5,6-dehydrosuberyl-CoA semialdehyde <=> 3-Oxo-5,6-dehydrosuberyl-CoA. Reaction R09820.
(6) 3-Oxo-5,6-dehydrosuberyl-CoA <=> 5-Carboxy-2-pentenoyl-CoA. 3-Oxo-5,6-dehydrosuberyl-CoA + CoA <=> 5-Carboxy-2-pentenoyl-CoA + Acetyl-CoA (R09839, EC 2.3.1.223). Catalysed by 2-(1,2-epoxy-1,2-dihydrophenyl)acetyl-CoA isomerase: BJ6T_01570.
(7) 5-Carboxy-2-pentenoyl-CoA <=> (3S)-3-Hydroxyadipyl-CoA. 5-Carboxy-2-pentenoyl-CoA + H2O <=> (3S)-3-Hydroxyadipyl-CoA (R06942, EC 4.2.1.17). Catalysed by enoyl-CoA hydratase: BJ6T_67310; 3-hydroxyacyl-CoA dehydrogenase / enoyl-CoA hydratase / 3-hydroxybutyryl-CoA epimerase: BJ6T_74090, BJ6T_87130.
(8) (3S)-3-Hydroxyadipyl-CoA <=> 3-Oxoadipyl-CoA. (3S)-3-Hydroxyadipyl-CoA + NAD+ <=> 3-Oxoadipyl-CoA + NADH + H+ (R06941, EC 1.1.1.157, 1.1.1.35). Catalysed by 3-hydroxybutyryl-CoA dehydrogenase: BJ6T_14820; 3-hydroxyacyl-CoA dehydrogenase / enoyl-CoA hydratase / 3-hydroxybutyryl-CoA epimerase: BJ6T_74090, BJ6T_87130.
(9) 3-Oxoadipyl-CoA <=> Succinyl-CoA. Succinyl-CoA + Acetyl-CoA <=> CoA + 3-Oxoadipyl-CoA (R00829, EC 2.3.1.174). Catalysed by 3-oxoadipyl-CoA thiolase: BJ6T_09400.

Ectoine biosynthesis, aspartate => ectoine (module M00033, partly present):
(1) L-Aspartate <=> 4-Phospho-L-aspartate. ATP + L-Aspartate <=> ADP + 4-Phospho-L-aspartate (R00480, EC 2.7.2.4). Catalysed by aspartate kinase: BJ6T_02270, BJ6T_32080, BJ6T_71290.
(2) 4-Phospho-L-aspartate <=> L-Aspartate 4-semialdehyde. L-Aspartate 4-semialdehyde + Orthophosphate + NADP+ <=> 4-Phospho-L-aspartate + NADPH + H+ (R02291, EC 1.2.1.11). Catalysed by aspartate-semialdehyde dehydrogenase: BJ6T_04700, BJ6T_50370.
(3) L-Aspartate 4-semialdehyde <=> L-2,4-Diaminobutanoate. Reaction R06977.
(4) L-2,4-Diaminobutanoate <=> N(gamma)-Acetyldiaminobutyrate. Reaction R06978.
(5) N(gamma)-Acetyldiaminobutyrate <=> Ectoine. N(gamma)-Acetyldiaminobutyrate <=> H2O + Ectoine (R06979, EC 4.2.1.108). Catalysed by L-ectoine synthase: BJ6T_77470.

Dimethylsulfoniopropionate (DMSP) degradation, demethylation pathway, DMSP => methanethiol (module M00990, partly present):
(1) S,S-Dimethyl-beta-propiothetin <=> 3-(Methylthio)propanoate. Reaction R10333.
(2) 3-(Methylthio)propanoate <=> 3-(Methylthio)propanoyl-CoA. ATP + 3-(Methylthio)propanoate + CoA <=> AMP + Diphosphate + 3-(Methylthio)propanoyl-CoA (R10820, EC 6.2.1.44). Catalysed by 3-(methylthio)propionyl---CoA ligase: BJ6T_52180, BJ6T_71840.
(3) 3-(Methylthio)propanoyl-CoA <=> 3-(Methylthio)acryloyl-CoA. 3-(Methylthio)propanoyl-CoA + Acceptor <=> 3-(Methylthio)acryloyl-CoA + Reduced acceptor (R11130, EC 1.3.99.41). Catalysed by 3-(methylsulfanyl)propanoyl-CoA dehydrogenase: BJ6T_87110.
(4) 3-(Methylthio)acryloyl-CoA <=> Methanethiol + Acetaldehyde. Reaction R10936.

Further reactions:
- Acetyl-CoA <=> Malonyl-CoA. ATP + Acetyl-CoA + HCO3- <=> ADP + Orthophosphate + Malonyl-CoA (R00742, EC 6.4.1.2). Catalysed by acetyl-CoA carboxylase, biotin carboxylase subunit: BJ6T_55200; acetyl-CoA carboxylase carboxyl transferase subunit alpha: BJ6T_02050; acetyl-CoA carboxylase carboxyl transferase subunit beta: BJ6T_07440; acetyl-CoA carboxylase biotin carboxyl carrier protein: BJ6T_55190.
- 3-Hydroxypropionyl-CoA <=> Propenoyl-CoA. 3-Hydroxypropionyl-CoA <=> Propenoyl-CoA + H2O (R03045, EC 4.2.1.17). Catalysed by enoyl-CoA hydratase: BJ6T_67310; 3-hydroxyacyl-CoA dehydrogenase / enoyl-CoA hydratase / 3-hydroxybutyryl-CoA epimerase: BJ6T_74090, BJ6T_87130.
- Propanoyl-CoA <=> (S)-Methylmalonyl-CoA. ATP + Propanoyl-CoA + HCO3- <=> ADP + Orthophosphate + (S)-Methylmalonyl-CoA (R01859, EC 6.4.1.3). Catalysed by propionyl-CoA carboxylase alpha subunit: BJ6T_45140; propionyl-CoA carboxylase beta subunit: BJ6T_44330.
- (S)-Methylmalonyl-CoA <=> (R)-Methylmalonyl-CoA. (R)-Methylmalonyl-CoA <=> (S)-Methylmalonyl-CoA (R02765, EC 5.1.99.1). Catalysed by methylmalonyl-CoA/ethylmalonyl-CoA epimerase: BJ6T_47870.
- (R)-Methylmalonyl-CoA <=> Succinyl-CoA (R00833, EC 5.4.99.2). Catalysed by methylmalonyl-CoA mutase: BJ6T_67080, BJ6T_67110.
- Crotonoyl-CoA <=> (S)-3-Hydroxybutanoyl-CoA. (S)-3-Hydroxybutanoyl-CoA <=> Crotonoyl-CoA + H2O (R03026, EC 4.2.1.17). Catalysed by enoyl-CoA hydratase: BJ6T_67310; 3-hydroxyacyl-CoA dehydrogenase / enoyl-CoA hydratase / 3-hydroxybutyryl-CoA epimerase: BJ6T_74090, BJ6T_87130.
- (S)-3-Hydroxybutanoyl-CoA <=> Acetoacetyl-CoA. (S)-3-Hydroxybutanoyl-CoA + NAD+ <=> Acetoacetyl-CoA + NADH + H+ (R01975, EC 1.1.1.35). Catalysed by 3-hydroxyacyl-CoA dehydrogenase / enoyl-CoA hydratase / 3-hydroxybutyryl-CoA epimerase: BJ6T_74090, BJ6T_87130.
- Acetoacetyl-CoA <=> Acetyl-CoA. 2 Acetyl-CoA <=> CoA + Acetoacetyl-CoA (R00238, EC 2.3.1.9). Catalysed by acetyl-CoA C-acetyltransferase: BJ6T_02450, BJ6T_15350, BJ6T_19080, BJ6T_35290, BJ6T_44530, BJ6T_58870, BJ6T_59120, BJ6T_68310, BJ6T_74100, BJ6T_84410, BJ6T_87120.
- Acetoacetyl-CoA <=> (R)-3-Hydroxybutanoyl-CoA. (R)-3-Hydroxybutanoyl-CoA + NADP+ <=> Acetoacetyl-CoA + NADPH + H+ (R01977, EC 1.1.1.36). Catalysed by acetoacetyl-CoA reductase: BJ6T_02440.
- (2S)-Ethylmalonyl-CoA <=> (2R)-Ethylmalonyl-CoA (R09979, EC 5.1.99.1). Catalysed by methylmalonyl-CoA/ethylmalonyl-CoA epimerase: BJ6T_47870.
- Oxaloacetate + Acetyl-CoA <=> Citrate. Citrate + CoA <=> Acetyl-CoA + H2O + Oxaloacetate (R00351, EC 2.3.3.1). Catalysed by citrate synthase: BJ6T_01950, BJ6T_01960, BJ6T_48720.
- Isocitrate <=> Oxalosuccinate. Isocitrate + NADP+ <=> Oxalosuccinate + NADPH + H+ (R01899, EC 1.1.1.42). Catalysed by isocitrate dehydrogenase: BJ6T_39880.
- Oxalosuccinate <=> 2-Oxoglutarate. Oxalosuccinate <=> 2-Oxoglutarate + CO2 (R00268, EC 1.1.1.42). Catalysed by isocitrate dehydrogenase: BJ6T_39880.
- 2-Oxoglutarate <=> L-Glutamate. L-Glutamate + NADP+ + H2O <=> 2-Oxoglutarate + Ammonia + NADPH + H+ (R00248, EC 1.4.1.13). Catalysed by glutamate synthase (NADPH) large chain: BJ6T_16350; glutamate synthase (NADPH) small chain: BJ6T_16340.
- 5-Oxopentanoate <=> Glutarate. 5-Oxopentanoate + NAD+ + H2O <=> Glutarate + NADH + H+ (R02401, EC 1.2.1.20). Catalysed by succinate-semialdehyde dehydrogenase / glutarate-semialdehyde dehydrogenase: BJ6T_08130, BJ6T_41090, BJ6T_60920, BJ6T_64680.
- D-Lysine <=> 6-Amino-2-oxohexanoate (R13034). Catalysed by D-lysine oxidase: BJ6T_55090.
- trans-Cinnamate <=> cis-3-(3-Carboxyethenyl)-3,5-cyclohexadiene-1,2-diol. trans-Cinnamate + Oxygen + NADH + H+ <=> cis-3-(3-Carboxyethenyl)-3,5-cyclohexadiene-1,2-diol + NAD+ (R06783, EC 1.14.12.19). Catalysed by 3-phenylpropionate/trans-cinnamate dioxygenase ferredoxin reductase component: BJ6T_69310.
- Coenzyme M 7-mercaptoheptanoylthreonine-phosphate heterodisulfide <=> Coenzyme B + Coenzyme M. Coenzyme M 7-mercaptoheptanoylthreonine-phosphate heterodisulfide + Dihydromethanophenazine <=> Coenzyme B + Coenzyme M + Methanophenazine (R04540, EC 1.8.98.1). Catalysed by heterodisulfide reductase subunit D: BJ6T_87480.
- Acetate <=> Acetyl-CoA. ATP + Acetate + CoA <=> AMP + Diphosphate + Acetyl-CoA (R00235, EC 6.2.1.1). Catalysed by acetyl-CoA synthetase: BJ6T_05440, BJ6T_19450, BJ6T_58780.
- (2R)-3-Sulfolactate <=> 3-Sulfopyruvate. (2R)-3-Sulfolactate + NAD+ <=> 3-Sulfopyruvate + NADH + H+ (R07136, EC 1.1.1.37). Catalysed by malate dehydrogenase: BJ6T_04250.
- D-Galactonate <=> 2-Dehydro-3-deoxy-D-galactonate. D-Galactonate <=> 2-Dehydro-3-deoxy-D-galactonate + H2O (R03033, EC 4.2.1.6). Catalysed by galactonate dehydratase: BJ6T_45060.
- 2-Dehydro-3-deoxy-6-phospho-D-gluconate <=> Pyruvate + D-Glyceraldehyde 3-phosphate. 2-Dehydro-3-deoxy-6-phospho-D-gluconate <=> D-Glyceraldehyde 3-phosphate + Pyruvate (R05605, EC 4.1.2.14). Catalysed by 2-dehydro-3-deoxyphosphogluconate aldolase / (4S)-4-hydroxy-2-oxoglutarate aldolase: BJ6T_59130.
- 3-Oxopropanoate <=> Acetyl-CoA. 3-Oxopropanoate + CoA + NAD+ <=> Acetyl-CoA + CO2 + NADH + H+ (R00705, EC 1.2.1.18, 1.2.1.27). Catalysed by malonate-semialdehyde dehydrogenase (acetylating) / methylmalonate-semialdehyde dehydrogenase: BJ6T_58820.
- 3-Oxopropanoate <=> Acetyl-CoA. 3-Oxopropanoate + CoA + NADP+ <=> Acetyl-CoA + CO2 + NADPH + H+ (R00706, EC 1.2.1.18). Catalysed by malonate-semialdehyde dehydrogenase (acetylating) / methylmalonate-semialdehyde dehydrogenase: BJ6T_58820.
- D-Fructose 6-phosphate <=> D-Fructose 1,6-bisphosphate. ATP + D-Fructose 6-phosphate <=> ADP + D-Fructose 1,6-bisphosphate (R00756, EC 2.7.1.11). Catalysed by ATP-dependent phosphofructokinase / diphosphate-dependent phosphofructokinase: BJ6T_69150.
- Oxaloacetate <=> Phosphoenolpyruvate. ATP + Oxaloacetate <=> ADP + Phosphoenolpyruvate + CO2 (R00341, EC 4.1.1.49). Catalysed by phosphoenolpyruvate carboxykinase (ATP): BJ6T_87230.
- 2-Oxo-2,3-dihydrofuran-5-acetate <=> 3-Oxoadipate. 2-Oxo-2,3-dihydrofuran-5-acetate + H2O <=> 3-Oxoadipate (R02991, EC 3.1.1.24). Catalysed by 3-oxoadipate enol-lactonase: BJ6T_26150.
- L-Aspartate 4-semialdehyde <=> L-Aspartate. L-Aspartate 4-semialdehyde + NAD+ + H2O <=> L-Aspartate + NADH + H+ (R09805, EC 1.2.1.-). Catalysed by aspartate-semialdehyde dehydrogenase: BJ6T_79140.
- Methanol <=> Formaldehyde. Methanol + 2 Ferricytochrome cL <=> Formaldehyde + 2 Ferrocytochrome cL + 2 H+ (R01146, EC 1.1.2.10). Catalysed by lanthanide-dependent methanol dehydrogenase: BJ6T_34880.
- Thiosulfate <=> Sulfate. Thiosulfate + 5 H2O + 8 Ferricytochrome c <=> 2 Sulfate + 8 Ferrocytochrome c + 10 H+ (R10151). Catalysed by L-cysteine S-thiosulfotransferase: BJ6T_10400, BJ6T_70430; S-sulfosulfanyl-L-cysteine sulfohydrolase: BJ6T_10350; sulfane dehydrogenase subunit SoxC: BJ6T_35820; sulfur-oxidizing protein SoxZ: BJ6T_70450.
- (S)-Malate <=> Oxaloacetate. (S)-Malate + Quinone <=> Oxaloacetate + Hydroquinone (R00361, EC 1.1.5.4). Catalysed by malate dehydrogenase (quinone): BJ6T_62920.
- Nitric oxide <=> Nitrous oxide. 2 Nitric oxide + 2 Ferrocytochrome c + 2 H+ <=> Nitrous oxide + 2 Ferricytochrome c + H2O (R00294, EC 1.7.2.5). Catalysed by nitric oxide reductase subunit C: norC (BJ6T_65370).
- Acetaldehyde <=> Acetate. Acetaldehyde + NAD+ + H2O <=> Acetate + NADH + H+ (R00710, EC 1.2.1.3). Catalysed by aldehyde dehydrogenase (NAD+): BJ6T_16890, BJ6T_39500, BJ6T_60890, BJ6T_69460.
- Acetate <=> Acetyl-CoA. ATP + Acetate + CoA <=> ADP + Acetyl-CoA + Orthophosphate (R00229, EC 6.2.1.13). Catalysed by acetate---CoA ligase (ADP-forming): BJ6T_12360.
- Acetaldehyde <=> Acetate. Acetaldehyde + NADP+ + H2O <=> Acetate + NADPH + H+ (R00711, EC 1.2.1.-). Catalysed by aldehyde dehydrogenase: BJ6T_49260.
- Acetylene <=> Ethylene. Acetylene + Reduced ferredoxin + 2 H+ + ATP + H2O <=> Ethylene + Oxidized ferredoxin + ADP + Orthophosphate (R05496, EC 1.18.6.1). Catalysed by nitrogenase molybdenum-iron protein alpha chain: nifD (BJ6T_80760); nitrogenase iron protein NifH: nifH (BJ6T_80500); nitrogenase molybdenum-iron protein beta chain: nifK (BJ6T_80750).
- Glycolate <=> Glyoxylate. Glycolate + NADP+ <=> Glyoxylate + NADPH + H+ (R00465, EC 1.1.1.79). Catalysed by glyoxylate/hydroxypyruvate reductase: BJ6T_22390, BJ6T_27120.
- Glycolate <=> Glyoxylate. Glycolate + Oxygen <=> Glyoxylate + Hydrogen peroxide (R00475, EC 1.1.3.15). Catalysed by glycolate dehydrogenase FAD-linked subunit: BJ6T_17460; glycolate dehydrogenase FAD-binding subunit: BJ6T_17500; glycolate dehydrogenase iron-sulfur subunit: BJ6T_17510.
- Glycolate <=> Glyoxylate. Glycolate + Acceptor <=> Glyoxylate + Reduced acceptor (R00476, EC 1.1.99.14). Catalysed by glycolate dehydrogenase FAD-linked subunit: BJ6T_17460; glycolate dehydrogenase FAD-binding subunit: BJ6T_17500; glycolate dehydrogenase iron-sulfur subunit: BJ6T_17510.
- Glycolate <=> Glyoxylate. Glycolate + NAD+ <=> Glyoxylate + NADH + H+ (R00717, EC 1.1.1.26). Catalysed by glyoxylate reductase: BJ6T_07700.
- (S)-Malate <=> Glyoxylate. (S)-Malate + CoA <=> Acetyl-CoA + H2O + Glyoxylate (R00472, EC 2.3.3.9). Catalysed by malate synthase: BJ6T_83710.
- Pyruvate <=> Phosphoenolpyruvate. ATP + Pyruvate <=> ADP + Phosphoenolpyruvate (R00200, EC 2.7.1.40). Catalysed by pyruvate kinase: BJ6T_22800.
- Pyruvate <=> Acetyl-CoA. Pyruvate + CoA + NAD+ <=> Acetyl-CoA + CO2 + NADH + H+ (R00209, EC 1.2.1.104). Catalysed by pyruvate dehydrogenase E1 component subunit alpha: BJ6T_49280; pyruvate dehydrogenase E1 component subunit beta: BJ6T_49290; pyruvate dehydrogenase E1 component: BJ6T_69470; dihydrolipoyl dehydrogenase: BJ6T_04180, BJ6T_49340; pyruvate dehydrogenase E2 component (dihydrolipoyllysine-residue acetyltransferase): BJ6T_49320.
- Succinate semialdehyde <=> Succinate. Succinate semialdehyde + NAD+ + H2O <=> Succinate + NADH + H+ (R00713, EC 1.2.1.16). Catalysed by succinate-semialdehyde dehydrogenase / glutarate-semialdehyde dehydrogenase: BJ6T_08130, BJ6T_41090, BJ6T_60920, BJ6T_64680.
- Succinate semialdehyde <=> Succinate. Succinate semialdehyde + NADP+ + H2O <=> Succinate + NADPH + H+ (R00714, EC 1.2.1.16, 1.2.1.79). Catalysed by succinate-semialdehyde dehydrogenase / glutarate-semialdehyde dehydrogenase: BJ6T_08130, BJ6T_41090, BJ6T_60920, BJ6T_64680.
- (S)-3-Hydroxybutanoyl-CoA <=> Acetoacetyl-CoA. (S)-3-Hydroxybutanoyl-CoA + NADP+ <=> Acetoacetyl-CoA + NADPH + H+ (R01976, EC 1.1.1.157). Catalysed by 3-hydroxybutyryl-CoA dehydrogenase: BJ6T_14820.
- L-Glutamate <=> L-Glutamine. 2 L-Glutamate + NADP+ <=> L-Glutamine + 2-Oxoglutarate + NADPH + H+ (R00114, EC 1.4.1.13). Catalysed by glutamate synthase (NADPH) large chain: BJ6T_16350; glutamate synthase (NADPH) small chain: BJ6T_16340.
- L-Glutamate <=> 2-Oxoglutarate. L-Glutamate + NAD+ + H2O <=> 2-Oxoglutarate + Ammonia + NADH + H+ (R00243, EC 1.4.1.2). Catalysed by glutamate dehydrogenase: BJ6T_12330.
- 2-Oxoglutarate <=> Succinyl-CoA. 2-Oxoglutarate + CoA + NAD+ <=> Succinyl-CoA + CO2 + NADH + H+ (R08549, EC 1.2.1.105). Catalysed by 2-oxoglutarate dehydrogenase E1 component: BJ6T_04210; dihydrolipoyl dehydrogenase: BJ6T_04180, BJ6T_49340; 2-oxoglutarate dehydrogenase E2 component (dihydrolipoamide succinyltransferase): BJ6T_04200.
- 4-Aminobutanoate <=> Succinate semialdehyde. 4-Aminobutanoate + Pyruvate <=> Succinate semialdehyde + L-Alanine (R10178, EC 2.6.1.96). Catalysed by 4-aminobutyrate---pyruvate transaminase: BJ6T_56750, BJ6T_81330.
- L-Glutamate <=> L-Glutamyl-tRNA(Glu). tRNA(Glu) + L-Glutamate + ATP <=> L-Glutamyl-tRNA(Glu) + Diphosphate + AMP (R05578, EC 6.1.1.17). Catalysed by glutamyl-tRNA synthetase: BJ6T_48730.
- (S)-4-Amino-5-oxopentanoate <=> 5-Aminolevulinate. 5-Aminolevulinate <=> (S)-4-Amino-5-oxopentanoate (R02272, EC 5.4.3.8). Catalysed by glutamate-1-semialdehyde 2,1-aminomutase: BJ6T_27930.
- 5-Aminolevulinate <=> Porphobilinogen. 2 5-Aminolevulinate <=> Porphobilinogen + 2 H2O (R00036, EC 4.2.1.24). Catalysed by porphobilinogen synthase: hemB (BJ6T_46720).
- Porphobilinogen <=> Hydroxymethylbilane. 4 Porphobilinogen + H2O <=> Hydroxymethylbilane + 4 Ammonia (R00084, EC 2.5.1.61). Catalysed by hydroxymethylbilane synthase: hemC (BJ6T_74380).
- Hydroxymethylbilane <=> Uroporphyrinogen III. Hydroxymethylbilane <=> Uroporphyrinogen III + H2O (R03165, EC 4.2.1.75). Catalysed by uroporphyrinogen-III synthase: BJ6T_05370, BJ6T_37470.
- Uroporphyrinogen III <=> Precorrin 2. 2 S-Adenosyl-L-methionine + Uroporphyrinogen III <=> 2 S-Adenosyl-L-homocysteine + Precorrin 2 (R03194, EC 2.1.1.107). Catalysed by uroporphyrin-III C-methyltransferase / precorrin-2 dehydrogenase / sirohydrochlorin ferrochelatase: BJ6T_83680; uroporphyrin-III C-methyltransferase: BJ6T_64770.
- Precorrin 2 <=> Sirohydrochlorin. Precorrin 2 + NAD+ <=> Sirohydrochlorin + NADH + H+ (R03947, EC 1.3.1.76). Catalysed by uroporphyrin-III C-methyltransferase / precorrin-2 dehydrogenase / sirohydrochlorin ferrochelatase: BJ6T_83680.
- Isocitrate <=> Glyoxylate. Isocitrate <=> Succinate + Glyoxylate (R00479, EC 4.1.3.1). Catalysed by isocitrate/methylisocitrate lyase: BJ6T_73810.
- 3-Phospho-D-glycerate <=> 3-Phosphonooxypyruvate. 3-Phospho-D-glycerate + NAD+ <=> 3-Phosphonooxypyruvate + NADH + H+ (R01513, EC 1.1.1.95). Catalysed by D-3-phosphoglycerate dehydrogenase / 2-oxoglutarate reductase: BJ6T_12610, BJ6T_19070, BJ6T_23510, BJ6T_25930, BJ6T_28860, BJ6T_51250, BJ6T_65850, BJ6T_68470.
- D-Fructose 6-phosphate <=> D-Fructose 1,6-bisphosphate. Diphosphate + D-Fructose 6-phosphate <=> Orthophosphate + D-Fructose 1,6-bisphosphate (R00764, EC 2.7.1.90). Catalysed by ATP-dependent phosphofructokinase / diphosphate-dependent phosphofructokinase: BJ6T_69150.
- D-Ribose 5-phosphate <=> 5-Phospho-alpha-D-ribose 1-diphosphate. ATP + D-Ribose 5-phosphate <=> AMP + 5-Phospho-alpha-D-ribose 1-diphosphate (R01049, EC 2.7.6.1). Catalysed by ribose-phosphate pyrophosphokinase: BJ6T_18500.
